model_Saccha_Acetone_iML1515 (anicetdji/metabolic-modelling): Glyoxylate Metabolism
Organism: Escherichia coli str. K-12 substr. MG1655
5 reactions and 4 genes.
The model file names no subsystems; reactions are grouped by the subsystem or pathway that their identifiers have in BiGG, VMH, KEGG or MetaCyc, so a group may be only a fragment of its pathway.

reaction | equation | compartment | EC | gene rule | PMID
Dehydroglycine Hydratase | Dehydroglycine + H2O + H+ -> Glyoxylate + Ammonium | cytosol | - | none (spontaneous) | -
Glyoxalate carboligase | 2 Glyoxylate + H+ -> 2-Hydroxy-3-oxopropanoate + CO2 | cytosol | 4.1.1.47 | gcl [b0507] | -
Glycolate dehydrogenase (NAD) | Glyoxylate + H+ + NADH -> Glycolate + NAD+ | cytosol | 1.1.1.26, 1.1.1.29, 1.1.1.79 | ghrB [b3553] or ghrA [b1033] | -
Glycolate dehydrogenase (NADP) | Glyoxylate + H+ + NADPH -> Glycolate + NADP+ | cytosol | 1.1.1.79 | ghrA [b1033] or ghrB [b3553] | -
Glycerate kinase | ATP + (R)-Glycerate -> 3-Phospho-D-glycerate + ADP + H+ | cytosol | 2.7.1.31 | glxK [b0514] | -

Genes: gcl, glxK, ghrB, ghrA